SRR9220787.asm1 (Gibbons-Lab/2021_microbiome_course_data): Transport, extracellular
Organism: an organism or community that the file does not name
66 reactions and 76 genes.
The model file names no subsystems; reactions are grouped by the subsystem or pathway that their identifiers have in BiGG, VMH, KEGG or MetaCyc, so a group may be only a fragment of its pathway.

1. 4 aminobutyrate reversible transport in via proton symport
   4-Aminobutanoate [extracellular space] + H+ [extracellular space] → 4-Aminobutanoate [cytosol] + H+ [cytosol]
   Genes: k141_43_9

2. Acetaldehyde reversible transport
   Acetaldehyde [extracellular space] ⇌ Acetaldehyde [cytosol]
   Genes: none (spontaneous)

3. N-acetyl-D-mannosamine transport via PTS
   N-Acetyl-D-mannosamine [extracellular space] + Phosphoenolpyruvate [cytosol] → N-Acetyl-D-mannosamine 6-phosphate [cytosol] + Pyruvate [cytosol]
   Genes: k141_142_143 or k141_169_13

4. Acetate transporter
   Acetate [extracellular space] → Acetate [cytosol]
   Genes: k141_46_126

5. 2 oxoglutarate reversible transport via symport
   2-Oxoglutarate [extracellular space] + H+ [extracellular space] → 2-Oxoglutarate [cytosol] + H+ [cytosol]
   Genes: k141_154_47 or k141_185_66 or k141_70_211

6. L alanine reversible transport via proton symport
   L-Alanine [extracellular space] + H+ [extracellular space] → L-Alanine [cytosol] + H+ [cytosol]
   Genes: k141_155_108 or k141_26_176 or k141_46_129

7. Alanine-Sodium symporter
   L-Alanine [extracellular space] + Sodium [extracellular space] → L-Alanine [cytosol] + Sodium [cytosol]
   Genes: k141_170_15 or k141_26_176 or k141_46_129

8. L arganine reversible transport via proton symport
   L-Arginine [extracellular space] + H+ [extracellular space] → L-Arginine [cytosol] + H+ [cytosol]
   Genes: k141_155_108 or k141_170_15 or k141_75_111

9. ARGtiDF
   L-Arginine [extracellular space] ⇌ L-Arginine [cytosol]
   Genes: k141_13_17 or k141_170_15

10. Benzoate transport (diffusion)
   Benzoate [extracellular space] ⇌ Benzoate [cytosol]
   Genes: none (spontaneous)

11. Choline transport via proton symport
   Choline [extracellular space] + H+ [extracellular space] → Choline [cytosol] + H+ [cytosol]
   Genes: k141_163_100 or k141_77_61

12. CO2 transporter via diffusion
   CO2 [extracellular space] ⇌ CO2 [cytosol]
   Genes: k141_70_56 (can also be spontaneous)

13. L cysteine reversible transport via proton symport
   L-Cysteine [extracellular space] + H+ [extracellular space] → L-Cysteine [cytosol] + H+ [cytosol]
   Genes: k141_163_170

14. Cytidine transport in via sodium symport
   Cytidine [extracellular space] + Sodium [extracellular space] → Cytidine [cytosol] + Sodium [cytosol]
   Genes: k141_142_126 or k141_155_116

15. Deoxyadenosine transport in via proton symport
   Deoxyadenosine [extracellular space] + H+ [extracellular space] → Deoxyadenosine [cytosol] + H+ [cytosol]
   Genes: k141_142_126 or k141_155_116

16. Deoxycytidine transport in via proton symport
   Deoxycytidine [extracellular space] + H+ [extracellular space] → Deoxycytidine [cytosol] + H+ [cytosol]
   Genes: k141_142_126 or k141_155_113 or k141_155_116

17. Deoxyguanosine transport in via proton symport
   Deoxyguanosine [extracellular space] + H+ [extracellular space] → Deoxyguanosine [cytosol] + H+ [cytosol]
   Genes: k141_142_126

18. Deoxyinosine transport in via proton symport
   Deoxyinosine [extracellular space] + H+ [extracellular space] → Deoxyinosine [cytosol] + H+ [cytosol]
   Genes: k141_142_126

19. Deoxyribose transport via ABC system
   ATP [cytosol] + Deoxyribose [extracellular space] + H2O [cytosol] → ADP [cytosol] + Deoxyribose [cytosol] + H+ [cytosol] + Phosphate [cytosol]
   Genes: k141_76_87 and k141_76_88 and k141_76_89 and k141_76_90

20. Deoxyuridine transport in via proton symport
   Deoxyuridine [extracellular space] + H+ [extracellular space] → Deoxyuridine [cytosol] + H+ [cytosol]
   Genes: k141_142_126 or k141_155_116

21. D lactate transport via proton symport
   H+ [extracellular space] + D-Lactate [extracellular space] → H+ [cytosol] + D-Lactate [cytosol]
   Genes: k141_86_2

22. Ethanolamine transport via diffusion  extracellular
   Ethanolamine [extracellular space] ⇌ Ethanolamine [cytosol]
   Genes: k141_142_169

23. Iron  II  transport
   Fe2+ [extracellular space] → Fe2+ [cytosol]
   Genes: k141_11_12 or k141_17_66 or k141_59_80 or k141_85_47

24. Transport of N-Formimidoyl-L-Glutamate
   N-Formimidoyl-L-glutamate [cytosol] ⇌ N-Formimidoyl-L-glutamate [extracellular space]

25. Formate transport via diffusion
   Formate [cytosol] → Formate [extracellular space]
   Genes: k141_70_30

26. Fructose transport via PEP:Pyr PTS (f6p generating)
   D-Fructose [extracellular space] + Phosphoenolpyruvate [cytosol] → D-Fructose 6-phosphate [cytosol] + Pyruvate [cytosol]
   Genes: k141_155_119 or (k141_155_119 and k141_86_167) or (k141_163_81 and k141_86_165) or (k141_72_21 and k141_72_22) or (k141_121_120 and k141_163_81 and k141_86_164) or (k141_121_121 and k141_163_81 and k141_86_165) or (k141_121_121 and k141_163_81 and k141_163_83 and k141_86_165)

27. Fumarate transport via proton symport (2 H)
   Fumarate [extracellular space] + 2 H+ [extracellular space] → Fumarate [cytosol] + 2 H+ [cytosol]
   Genes: k141_39_12

28. D-glucose transport in via proton symport
   D-Glucose [extracellular space] + H+ [extracellular space] → D-Glucose [cytosol] + H+ [cytosol]
   Genes: k141_43_143 or k141_76_23

29. L glutamine reversible transport via proton symport
   L-Glutamine [extracellular space] + H+ [extracellular space] → L-Glutamine [cytosol] + H+ [cytosol]
   Genes: k141_155_108

30. Glyceraldehyde facilitated diffusion
   D-Glyceraldehyde [extracellular space] ⇌ D-Glyceraldehyde [cytosol]
   Genes: k141_17_79 or k141_70_56

31. Glycolate transport via proton symport, reversible
   Glycolate [extracellular space] + H+ [extracellular space] → Glycolate [cytosol] + H+ [cytosol]
   Genes: k141_56_10 or k141_86_2

32. Glycerol transport via channel
   Glycerol [cytosol] ⇌ Glycerol [extracellular space]
   Genes: k141_17_79 or k141_70_56

33. Glycine reversible transport via proton symport
   Glycine [extracellular space] + H+ [extracellular space] → Glycine [cytosol] + H+ [cytosol]
   Genes: k141_155_108 or k141_26_176 or k141_46_129 or k141_85_31

34. Glycine transport via sodium symport
   Glycine [extracellular space] + Sodium [extracellular space] → Glycine [cytosol] + Sodium [cytosol]
   Genes: k141_46_129

35. Guanine transport
   Guanine [extracellular space] ⇌ Guanine [cytosol]
   Genes: k141_170_27

36. Guanine reversible transport via proton symport
   Guanine [extracellular space] + H+ [extracellular space] → Guanine [cytosol] + H+ [cytosol]
   Genes: k141_76_57 or k141_76_6

37. H2O transport via diffusion
   H2O [extracellular space] ⇌ H2O [cytosol]
   Genes: k141_17_79 or k141_70_56 or k141_76_23 (can also be spontaneous)

38. Hypoxanthine reversible transport via proton symport
   H+ [extracellular space] + Hypoxanthine [extracellular space] → H+ [cytosol] + Hypoxanthine [cytosol]
   Genes: k141_76_57 or k141_76_6

39. L lysine reversible transport via proton symport
   H+ [extracellular space] + L-Lysine [extracellular space] → H+ [cytosol] + L-Lysine [cytosol]
   Genes: k141_155_108

40. LYStiDF
   L-Lysine [extracellular space] ⇌ L-Lysine [cytosol]
   Genes: k141_13_17 or k141_155_108 or k141_170_15

41. L lactate reversible transport via proton symport
   H+ [extracellular space] + L-Lactate [extracellular space] → H+ [cytosol] + L-Lactate [cytosol]
   Genes: k141_56_10 or k141_75_158 or k141_86_2

42. Maltotetraose transport via ABC system, EC 3.6.3
   ATP [cytosol] + H2O [cytosol] + Maltotetraose [extracellular space] → ADP [cytosol] + H+ [cytosol] + Maltotetraose [cytosol] + Phosphate [cytosol]
   Genes: k141_121_104 and k141_121_105 and k141_121_106

43. Maltose transport in via proton symport
   H+ [extracellular space] + Maltose [extracellular space] → H+ [cytosol] + Maltose [cytosol]
   Genes: k141_46_91

44. Malate transport via proton symport (2 H)
   2 H+ [extracellular space] + L-Malate [extracellular space] → 2 H+ [cytosol] + L-Malate [cytosol]
   Genes: k141_39_12

45. D mannose transport in via proton symport
   H+ [extracellular space] + D-Mannose [extracellular space] → H+ [cytosol] + D-Mannose [cytosol]
   Genes: k141_121_107 or k141_153_28 or k141_46_91

46. Sodium transport (uniport)
   Sodium [extracellular space] → Sodium [cytosol]
   Genes: k141_121_73 or k141_76_23

47. Sodium proton antiporter  HNA is 11
   H+ [extracellular space] + Sodium [cytosol] → H+ [cytosol] + Sodium [extracellular space]
   Genes: k141_121_73 or k141_142_25 or k141_170_22 or k141_46_120

48. Ammonia reversible transport
   Ammonium [extracellular space] ⇌ Ammonium [cytosol]
   Genes: k141_170_48 or k141_17_79

49. Nmntp
   H+ [extracellular space] + NMN [extracellular space] → H+ [cytosol] + NMN [cytosol]
   Genes: k141_111_52

50. Heme transport
   Protoheme [extracellular space] ⇌ Protoheme [cytosol]

51. Phosphate reversible transport via symport
   H+ [extracellular space] + Phosphate [extracellular space] → H+ [cytosol] + Phosphate [cytosol]
   Genes: k141_43_115 or k141_86_22

52. Pantothenate reversible transport via proton symport
   H+ [extracellular space] + (R)-Pantothenate [extracellular space] → H+ [cytosol] + (R)-Pantothenate [cytosol]
   Genes: k141_121_71

53. L proline reversible transport via proton symport
   H+ [extracellular space] + L-Proline [extracellular space] → H+ [cytosol] + L-Proline [cytosol]
   Genes: k141_121_32 or k141_154_47 or k141_170_102 or k141_41_29 or k141_86_277

54. Na+/Proline-L symporter
   Sodium [extracellular space] + L-Proline [extracellular space] → Sodium [cytosol] + L-Proline [cytosol]
   Genes: k141_41_29

55. Pyruvate transport in via proton symport
   H+ [extracellular space] + Pyruvate [extracellular space] → H+ [cytosol] + Pyruvate [cytosol]
   Genes: k141_43_115

56. Spermidine transport in via proton antiport
   H+ [extracellular space] + Spermidine [cytosol] → H+ [cytosol] + Spermidine [extracellular space]
   Genes: k141_157_48

57. Succinate transport via proton symport
   H+ [extracellular space] + Succinate [extracellular space] → H+ [cytosol] + Succinate [cytosol]
   Genes: k141_26_243 or k141_39_12 or k141_70_211

58. Thymidine transport in via sodium symport
   Sodium [extracellular space] + Thymidine [extracellular space] → Sodium [cytosol] + Thymidine [cytosol]
   Genes: k141_142_126 or k141_155_116

59. Thymine reversible transport via facilated diffusion
   Thymine [extracellular space] ⇌ Thymine [cytosol]
   Genes: k141_170_27

60. Uracil transport via facilated diffusion
   Uracil [extracellular space] ⇌ Uracil [cytosol]
   Genes: k141_142_216 or k141_170_27

61. Urea transport via facilitate diffusion
   Urea [extracellular space] ⇌ Urea [cytosol]
   Genes: k141_17_79 or k141_70_56 or k141_76_23

62. Uridine transport in via proton symport
   H+ [extracellular space] + Uridine [extracellular space] → H+ [cytosol] + Uridine [cytosol]
   Genes: k141_142_126 or k141_155_113 or k141_155_116

63. D xylose reversible transport
   D-Xylose [extracellular space] ⇌ D-Xylose [cytosol]
   Genes: k141_56_62 or (k141_163_81 and k141_163_83 and k141_86_172)

64. Ornithine transport via diffusion
   Ornithine [extracellular space] ⇌ Ornithine [cytosol]
   Genes: k141_13_17 or k141_170_15

65. Putrescine/ornithine antiporter
   Ornithine [cytosol] + Putrescine [extracellular space] ⇌ Ornithine [extracellular space] + Putrescine [cytosol]
   Genes: k141_26_240

66. Orntithine reversible transport in via proton symport
   H+ [extracellular space] + Ornithine [extracellular space] → H+ [cytosol] + Ornithine [cytosol]
   Genes: k141_155_108

Genes: k141_43_9, k141_142_143, k141_169_13, k141_46_126, k141_154_47, k141_185_66, k141_70_211, k141_155_108, k141_26_176, k141_46_129, k141_170_15, k141_75_111, k141_13_17, k141_163_100, k141_77_61, k141_70_56, k141_163_170, k141_142_126, k141_155_116, k141_155_113, k141_76_87, k141_76_88, k141_76_89, k141_76_90, k141_86_2, k141_142_169, k141_11_12, k141_17_66, k141_59_80, k141_85_47, k141_70_30, k141_155_119, k141_86_167, k141_163_81, k141_86_165, k141_72_21, k141_72_22, k141_121_120, k141_86_164, k141_121_121, k141_163_83, k141_39_12, k141_43_143, k141_76_23, k141_17_79, k141_56_10, k141_85_31, k141_170_27, k141_76_57, k141_76_6, k141_75_158, k141_121_104, k141_121_105, k141_121_106, k141_46_91, k141_121_107, k141_153_28, k141_121_73, k141_142_25, k141_170_22, k141_46_120, k141_170_48, k141_111_52, k141_43_115, k141_86_22, k141_121_71, k141_121_32, k141_170_102, k141_41_29, k141_86_277, k141_26_240, k141_157_48, k141_26_243, k141_142_216, k141_56_62, k141_86_172